A KEGG organism pathway
Organism: Prochlorococcus marinus MIT 9515 (Prokaryotes > Bacteria > Cyanobacteriota > Prochlorococcus) (part 5 of 5)
Projected from a reference pathway through KEGG orthologs, so not all of it need apply to this organism.

## Further reactions
* UMP <=> Uracil. UMP + Diphosphate <=> Uracil + 5-Phospho-alpha-D-ribose 1-diphosphate (R00966, EC 2.4.2.9). Catalysed by uracil phosphoribosyltransferase: upp (P9515_08071); pyrimidine operon attenuation protein / uracil phosphoribosyltransferase: pyrR (P9515_16111).
* UMP <=> Uridine. UTP + Uridine <=> UDP + UMP (R00967). Catalysed by uridine kinase: udk.
* UMP <=> Uridine. GTP + Uridine <=> GDP + UMP (R00968, EC 2.7.1.48). Catalysed by uridine kinase: udk.
* UMP <=> Uridine. ITP + Uridine <=> IDP + UMP (R00970). Catalysed by uridine kinase: udk.
* UMP <=> Uridine. dGTP + Uridine <=> dGDP + UMP (R01880). Catalysed by uridine kinase: udk.
* UMP <=> Uridine. dTTP + Uridine <=> dTDP + UMP (R02097). Catalysed by uridine kinase: udk.
* UMP <=> Uridine. dCTP + Uridine <=> dCDP + UMP (R02327). Catalysed by uridine kinase: udk.
* UMP <=> Uridine. dUTP + Uridine <=> dUDP + UMP (R02332). Catalysed by uridine kinase: udk.
* Thiamin diphosphate <=> Thiamin monophosphate. Thiamin diphosphate + H2O <=> Thiamin monophosphate + Orthophosphate (R00615, EC 3.6.1.-). Catalysed by ribosome biogenesis GTPase / thiamine phosphate phosphatase: P9515_00181.
* Thiamin diphosphate <=> Thiamin triphosphate. Thiamin diphosphate + ADP <=> Thiamin triphosphate + AMP (R11319, EC 2.7.4.3). Catalysed by adenylate kinase: adk.
* Inositol 1-phosphate <=> myo-Inositol. Inositol 1-phosphate + H2O <=> myo-Inositol + Orthophosphate (R01185, EC 3.1.3.25). Catalysed by myo-inositol-1(or 4)-monophosphatase: P9515_01081, suhB.
* 2-Polyprenyl-6-methoxyphenol <=> 2-Polyprenyl-6-methoxy-1,4-benzoquinone. 2-Polyprenyl-6-methoxyphenol + Oxygen <=> 2-Polyprenyl-6-methoxy-1,4-benzoquinone + H2O (R08773, EC 1.14.13.-). Catalysed by 2-octaprenyl-6-methoxyphenol hydroxylase: ubiH.
* meso-2,6-Diaminoheptanedioate <=> UDP-N-acetylmuramoyl-L-alanyl-gamma-D-glutamyl-meso-2,6-diaminopimelate. ATP + UDP-N-acetylmuramoyl-L-alanyl-D-glutamate + meso-2,6-Diaminoheptanedioate <=> ADP + Orthophosphate + UDP-N-acetylmuramoyl-L-alanyl-gamma-D-glutamyl-meso-2,6-diaminopimelate (R02788, EC 6.3.2.13). Catalysed by UDP-N-acetylmuramoyl-L-alanyl-D-glutamate--2,6-diaminopimelate ligase: murE (P9515_04741).
* UDP-N-acetylmuramoyl-L-alanyl-gamma-D-glutamyl-meso-2,6-diaminopimelate <=> UDP-N-acetylmuramoyl-L-alanyl-D-glutamyl-6-carboxy-L-lysyl-D-alanyl-D-alanine. ATP + UDP-N-acetylmuramoyl-L-alanyl-gamma-D-glutamyl-meso-2,6-diaminopimelate + D-Alanyl-D-alanine <=> ADP + Orthophosphate + UDP-N-acetylmuramoyl-L-alanyl-D-glutamyl-6-carboxy-L-lysyl-D-alanyl-D-alanine (R04617, EC 6.3.2.10). Catalysed by UDP-N-acetylmuramoyl-tripeptide--D-alanyl-D-alanine ligase: murF (P9515_06751).
* UDP-N-acetylmuramoyl-L-alanyl-D-glutamyl-6-carboxy-L-lysyl-D-alanyl-D-alanine <=> Undecaprenyl-diphospho-N-acetylmuramoyl-L-alanyl-D-glutamyl-meso-2,6-diaminopimeloyl-D-alanyl-D-alanine. UDP-N-acetylmuramoyl-L-alanyl-D-glutamyl-6-carboxy-L-lysyl-D-alanyl-D-alanine + di-trans,poly-cis-Undecaprenyl phosphate <=> UMP + Undecaprenyl-diphospho-N-acetylmuramoyl-L-alanyl-D-glutamyl-meso-2,6-diaminopimeloyl-D-alanyl-D-alanine (R05630, EC 2.7.8.13). Catalysed by phospho-N-acetylmuramoyl-pentapeptide-transferase: mraY (P9515_19011).
* Undecaprenyl-diphospho-N-acetylmuramoyl-L-alanyl-D-glutamyl-meso-2,6-diaminopimeloyl-D-alanyl-D-alanine <=> Undecaprenyl-diphospho-N-acetylmuramoyl-(N-acetylglucosamine)-L-alanyl-D-glutamyl-meso-2,6-diaminopimeloyl-D-alanyl-D-alanine. Undecaprenyl-diphospho-N-acetylmuramoyl-L-alanyl-D-glutamyl-meso-2,6-diaminopimeloyl-D-alanyl-D-alanine + UDP-N-acetyl-alpha-D-glucosamine <=> Undecaprenyl-diphospho-N-acetylmuramoyl-(N-acetylglucosamine)-L-alanyl-D-glutamyl-meso-2,6-diaminopimeloyl-D-alanyl-D-alanine + UDP (R05032, EC 2.4.1.227). Catalysed by UDP-N-acetylglucosamine--N-acetylmuramyl-(pentapeptide) pyrophosphoryl-undecaprenol N-acetylglucosamine transferase: murG (P9515_02261).
* Sucrose <=> D-Glucose 1-phosphate. Sucrose + Orthophosphate <=> D-Fructose + D-Glucose 1-phosphate (R00803, EC 2.4.1.7). Catalysed by sucrose phosphorylase: P9515_10441.
* D-Glucuronolactone <=> D-Glucarate. D-Glucuronolactone + NAD+ + 2 H2O <=> D-Glucarate + NADH + H+ (R02957, EC 1.2.1.3). Catalysed by aldehyde dehydrogenase (NAD+): P9515_03631.
* O-Succinyl-L-homoserine <=> 2-Oxobutanoate. O-Succinyl-L-homoserine + H2O <=> 2-Oxobutanoate + Succinate + Ammonia (R00999, EC 2.5.1.48). Catalysed by cystathionine gamma-synthase: P9515_04691.
* O-Succinyl-L-homoserine <=> L-Homocysteine. O-Succinyl-L-homoserine + Hydrogen sulfide <=> L-Homocysteine + Succinate (R01288, EC 2.5.1.48). Catalysed by cystathionine gamma-synthase: P9515_04691.
* Indole-3-acetaldehyde <=> Indole-3-acetate. Indole-3-acetaldehyde + NAD+ + H2O <=> Indole-3-acetate + NADH + H+ (R02678, EC 1.2.1.3). Catalysed by aldehyde dehydrogenase (NAD+): P9515_03631.
* Nicotinate D-ribonucleotide <=> Nicotinate D-ribonucleoside. Nicotinate D-ribonucleotide + H2O <=> Nicotinate D-ribonucleoside + Orthophosphate (R03346, EC 3.1.3.5). Catalysed by 5'/3'-nucleotidase: surE.
* NAD+ <=> NADP+. ATP + NAD+ <=> ADP + NADP+ (R00104, EC 2.7.1.23). Catalysed by NAD+ kinase: P9515_01851, P9515_14301.
* NAD+ <=> NADP+. NADPH + NAD+ + H+ <=> NADP+ + NADH + H+ (R13176, EC 7.1.1.1). Catalysed by proton-translocating NAD(P)+ transhydrogenase subunit alpha: pntA-2 (P9515_13111), pntA (P9515_13121); proton-translocating NAD(P)+ transhydrogenase subunit beta: pntB (P9515_13101).
* dGDP <=> dGTP. dGTP + Pyruvate <=> dGDP + Phosphoenolpyruvate (R01858, EC 2.7.1.40). Catalysed by pyruvate kinase: pykF.
* dGDP <=> dGMP. ATP + dGMP <=> ADP + dGDP (R02090, EC 2.7.4.8). Catalysed by guanylate kinase: gmk.
* dCDP <=> dCMP. ATP + dCMP <=> ADP + dCDP (R01665, EC 2.7.4.25). Catalysed by pantoate ligase / CMP/dCMP kinase: cmk.
* 2-(alpha-D-Mannosyl)-3-phosphoglycerate <=> 2-O-(alpha-D-Mannosyl)-D-glycerate. 2-(alpha-D-Mannosyl)-3-phosphoglycerate + H2O <=> 2-O-(alpha-D-Mannosyl)-D-glycerate + Orthophosphate (R05790, EC 3.1.3.70). Catalysed by mannosyl-3-phosphoglycerate phosphatase: P9515_10431.
* L-Alanine <=> D-Alanine (R00401, EC 5.1.1.1). Catalysed by alanine racemase: alr (P9515_17091).
* Indole <=> L-Tryptophan. L-Serine + Indole <=> L-Tryptophan + H2O (R00674, EC 4.2.1.20). Catalysed by tryptophan synthase alpha chain: trpA; tryptophan synthase beta chain: trpB.
* Pyridoxal phosphate <=> Pyridoxamine phosphate. Pyridoxamine phosphate + H2O + Oxygen <=> Pyridoxal phosphate + Ammonia + Hydrogen peroxide (R00277, EC 1.4.3.5). Catalysed by pyridoxamine 5'-phosphate oxidase: P9515_15191.
* O-Phospho-L-serine <=> L-Cysteine. O-Phospho-L-serine + Hydrogen sulfide <=> L-Cysteine + Orthophosphate (R07274, EC 2.5.1.47). Catalysed by cysteine synthase: P9515_01371, P9515_04681.
* Thiamine <=> 5-(2-Hydroxyethyl)-4-methylthiazole + 4-Amino-5-hydroxymethyl-2-methylpyrimidine. Thiamine + H2O <=> 4-Amino-5-hydroxymethyl-2-methylpyrimidine + 5-(2-Hydroxyethyl)-4-methylthiazole + H+ (R02133, EC 3.5.99.2). Catalysed by thiaminase (transcriptional activator TenA): P9515_04021.
* 4-Amino-5-aminomethyl-2-methylpyrimidine <=> 4-Amino-5-hydroxymethyl-2-methylpyrimidine. 4-Amino-5-aminomethyl-2-methylpyrimidine + H2O <=> 4-Amino-5-hydroxymethyl-2-methylpyrimidine + Ammonia (R09993, EC 3.5.99.2). Catalysed by thiaminase (transcriptional activator TenA): P9515_04021.
* dTTP <=> dTMP. dTTP + H2O <=> dTMP + Diphosphate (R11323, EC 3.6.1.-). Catalysed by nucleoside triphosphate pyrophosphatase: maf.
* Thymidine <=> dTMP. dTMP + H2O <=> Thymidine + Orthophosphate (R01569, EC 3.1.3.5). Catalysed by 5'/3'-nucleotidase: surE.
* 7,8-Diaminononanoate <=> 8-Amino-7-(carboxyamino)nonanoate. 7,8-Diaminononanoate + CO2 <=> 8-Amino-7-(carboxyamino)nonanoate (R12933, EC 6.3.3.3). Catalysed by dethiobiotin synthetase: bioD.
* Biotin <=> Biotinyl-5'-AMP. ATP + Biotin <=> Diphosphate + Biotinyl-5'-AMP (R01074, EC 6.3.4.15). Catalysed by BirA family transcriptional regulator, biotin operon repressor / biotin---[acetyl-CoA-carboxylase] ligase: birA (P9515_04951).
* Biotinyl-5'-AMP <=> Holo-[carboxylase]. Biotinyl-5'-AMP + Apo-[carboxylase] <=> AMP + Holo-[carboxylase] (R05145, EC 6.3.4.15). Catalysed by BirA family transcriptional regulator, biotin operon repressor / biotin---[acetyl-CoA-carboxylase] ligase: birA.
* HCO3- <=> CO2. HCO3- + H+ <=> CO2 + H2O (R10092, EC 4.2.1.1). Catalysed by carbonic anhydrase: csoS3 (P9515_06171).
* Maltose <=> D-Glucose. Amylose + n D-Glucose <=> n Maltose (R05196, EC 2.4.1.25). Catalysed by 4-alpha-glucanotransferase: malQ.
* 4a-Hydroxytetrahydrobiopterin <=> Dihydrobiopterin. 4a-Hydroxytetrahydrobiopterin <=> Dihydrobiopterin + H2O (R04734, EC 4.2.1.96). Catalysed by 4a-hydroxytetrahydrobiopterin dehydratase: P9515_05551.
* Propanoate <=> Propanoyl-CoA. ATP + Propanoate + CoA <=> AMP + Diphosphate + Propanoyl-CoA (R00925, EC 6.2.1.1). Catalysed by acetyl-CoA synthetase: acs.
* myo-Inositol 4-phosphate <=> myo-Inositol. myo-Inositol 4-phosphate + H2O <=> myo-Inositol + Orthophosphate (R01186, EC 3.1.3.25). Catalysed by myo-inositol-1(or 4)-monophosphatase: P9515_01081, suhB.
* 4-Aminobutyraldehyde <=> 4-Aminobutanoate. 4-Aminobutyraldehyde + NADP+ + H2O <=> 4-Aminobutanoate + NADPH + H+ (R01986, EC 1.2.1.3). Catalysed by aldehyde dehydrogenase (NAD+): P9515_03631.
* 4-Aminobutyraldehyde <=> 4-Aminobutanoate. 4-Aminobutyraldehyde + NAD+ + H2O <=> 4-Aminobutanoate + NADH + H+ (R02549, EC 1.2.1.3). Catalysed by aldehyde dehydrogenase (NAD+): P9515_03631.
* Creatinine <=> Creatine. Creatinine + H2O <=> Creatine (R01884, EC 3.5.2.10). Catalysed by creatinine amidohydrolase: P9515_05951.
* Creatinine <=> N-Methylhydantoin. Creatinine + H2O <=> N-Methylhydantoin + Ammonia (R02922, EC 3.5.4.21). Catalysed by cytosine/creatinine deaminase: codA.
* 3'-Phosphoadenylyl sulfate <=> Adenylyl sulfate. 3'-Phosphoadenylyl sulfate + H2O <=> Adenylyl sulfate + Orthophosphate (R00508, EC 3.1.3.7). Catalysed by 3'(2'), 5'-bisphosphate nucleotidase: cysQ (P9515_13641).
* sn-Glycerol 3-phosphate <=> 1-Acyl-sn-glycerol 3-phosphate. Acyl phosphate + sn-Glycerol 3-phosphate <=> 1-Acyl-sn-glycerol 3-phosphate + Orthophosphate (R12241, EC 2.3.1.275). Catalysed by acyl phosphate:glycerol-3-phosphate acyltransferase: P9515_14881.
* 1,2-Diacyl-sn-glycerol <=> Phosphatidate. ATP + 1,2-Diacyl-sn-glycerol <=> ADP + Phosphatidate (R02240, EC 2.7.1.107). Catalysed by diacylglycerol kinase (ATP): dgkA (P9515_02121).
* 1,2-Diacyl-sn-glycerol <=> 3-D-Glucosyl-1,2-diacylglycerol. UDP-glucose + 1,2-Diacyl-sn-glycerol <=> UDP + 3-D-Glucosyl-1,2-diacylglycerol (R02689, EC 2.4.1.336). Catalysed by 1,2-diacylglycerol 3-beta-glucosyltransferase: P9515_18491.
* 3-D-Glucosyl-1,2-diacylglycerol <=> 1,2-Diacyl-3-beta-D-galactosyl-sn-glycerol (R11080, EC 5.1.3.34). Catalysed by monoglucosyldiacylglycerol epimerase: P9515_05411.
* CDP-diacylglycerol <=> Phosphatidylglycerophosphate. CDP-diacylglycerol + sn-Glycerol 3-phosphate <=> CMP + Phosphatidylglycerophosphate (R01801, EC 2.7.8.5). Catalysed by CDP-diacylglycerol---glycerol-3-phosphate 3-phosphatidyltransferase: pgsA (P9515_07831).
* Phosphatidylglycerophosphate <=> Phosphatidylglycerol. Phosphatidylglycerophosphate + H2O <=> Phosphatidylglycerol + Orthophosphate (R02029, EC 3.1.3.27). Catalysed by phosphatidylglycerophosphatase: P9515_07921.
* D-Glucose 6-phosphate <=> D-Glucose. ATP + D-Glucose <=> ADP + D-Glucose 6-phosphate (R00299, EC 2.7.1.2). Catalysed by glucokinase: glk.
* D-Glucose 6-phosphate <=> D-Fructose 6-phosphate (R00771, EC 5.3.1.9). Catalysed by glucose-6-phosphate isomerase: pgi.
* Cys-Gly <=> Glycine + L-Cysteine. Cys-Gly + H2O <=> L-Cysteine + Glycine (R00899, EC 3.4.11.1, 3.4.11.2). Catalysed by leucyl aminopeptidase: pepB (P9515_14931); aminopeptidase N: pepN (P9515_10861).
* Glutathione <=> R-S-Glutathione. RX + Glutathione <=> Halide + R-S-Glutathione (R03522, EC 2.5.1.18). Catalysed by glutathione S-transferase: P9515_01231, P9515_06301, P9515_06961.
* R-S-Cysteinylglycine <=> S-Substituted L-cysteine. R-S-Cysteinylglycine + H2O <=> S-Substituted L-cysteine + Glycine (R04951, EC 3.4.11.1, 3.4.11.2). Catalysed by leucyl aminopeptidase: pepB; aminopeptidase N: pepN.
* Glutathione disulfide <=> Glutathione. 2 Glutathione + NADP+ <=> Glutathione disulfide + NADPH + H+ (R00115, EC 1.8.1.7). Catalysed by glutathione reductase (NADPH): gor (P9515_06311).
* Glutathione disulfide <=> Glutathione. Hydrogen peroxide + 2 Glutathione <=> Glutathione disulfide + 2 H2O (R00274, EC 1.11.1.9). Catalysed by glutathione peroxidase: btuE (P9515_10911).
* Peptide <=> L-Proline. Peptide + H2O <=> L-Proline + Peptide (R00135, EC 3.4.11.5). Catalysed by proline iminopeptidase: P9515_03961.
* 4-Hydroxy-2-oxoglutarate <=> Glyoxylate. 4-Hydroxy-2-oxoglutarate <=> Pyruvate + Glyoxylate (R00470, EC 4.1.3.42). Catalysed by 2-dehydro-3-deoxyphosphogluconate aldolase / (4S)-4-hydroxy-2-oxoglutarate aldolase: eda.
* L-Asparagine <=> L-Aspartate. L-Asparagine + H2O <=> L-Aspartate + Ammonia (R00485, EC 3.5.1.1). Catalysed by L-asparaginase: ansA (P9515_08961).
* ITP <=> IMP. ITP + H2O <=> IMP + Diphosphate (R00720, EC 3.6.1.66). Catalysed by XTP/dITP diphosphohydrolase: P9515_03121.
* ITP <=> IDP. ATP + IDP <=> ADP + ITP (R00722, EC 2.7.4.6). Catalysed by nucleoside-diphosphate kinase: ndk.
* Sucrose 6'-phosphate <=> UDP-glucose. UDP-glucose + D-Fructose 6-phosphate <=> UDP + Sucrose 6'-phosphate (R00766, EC 2.4.1.14). Catalysed by sucrose-phosphate synthase: P9515_19021.
* Dolichyl phosphate D-mannose <=> GDP-mannose + Dolichyl phosphate. GDP-mannose + Dolichyl phosphate <=> GDP + Dolichyl phosphate D-mannose (R01009, EC 2.4.1.83). Catalysed by dolichol-phosphate mannosyltransferase: P9515_07281.
* D-Ribose <=> D-Ribose 5-phosphate. ATP + D-Ribose <=> ADP + D-Ribose 5-phosphate (R01051, EC 2.7.1.15). Catalysed by ribokinase: P9515_11351.
* ADP-ribose <=> D-Ribose 5-phosphate. ADP-ribose + H2O <=> AMP + D-Ribose 5-phosphate (R01054, EC 3.6.1.13, 3.6.1.-). Catalysed by ADP-ribose diphosphatase: P9515_03191.
* O-Acetyl-L-homoserine <=> L-Homocysteine. O-Acetyl-L-homoserine + Hydrogen sulfide <=> L-Homocysteine + Acetate (R01287, EC 2.5.1.49). Catalysed by O-acetylhomoserine (thiol)-lyase: met17.
* Acyl-[acyl-carrier protein] <=> trans-2,3-Dehydroacyl-[acyl-carrier protein]. Acyl-[acyl-carrier protein] + NADP+ <=> trans-2,3-Dehydroacyl-[acyl-carrier protein] + NADPH + H+ (R01404, EC 1.3.1.10). Catalysed by enoyl-[acyl-carrier protein] reductase I: fabI.
* 5-Methylcytosine <=> Thymine. 5-Methylcytosine + H2O <=> Thymine + Ammonia (R01411, EC 3.5.4.1). Catalysed by cytosine/creatinine deaminase: codA.
* Cob(I)alamin <=> Cobamide coenzyme. ATP + Cob(I)alamin <=> Triphosphate + Cobamide coenzyme (R01492, EC 2.5.1.17). Catalysed by cob(I)alamin adenosyltransferase: P9515_02781; cob(I)alamin adenosyltransferase: cobO, P9515_17571.
* Deoxycytidine <=> dCMP. dCMP + H2O <=> Deoxycytidine + Orthophosphate (R01664, EC 3.1.3.5). Catalysed by 5'/3'-nucleotidase: surE.
* Pyridoxal <=> Pyridoxine. Pyridoxine + NADP+ <=> Pyridoxal + NADPH + H+ (R01708, EC 1.1.1.65). Catalysed by pyridoxine 4-dehydrogenase: tas (P9515_00591).
* Pyridoxal <=> Pyridoxamine. Pyridoxamine + H2O + Oxygen <=> Pyridoxal + Ammonia + Hydrogen peroxide (R01710, EC 1.4.3.5). Catalysed by pyridoxamine 5'-phosphate oxidase: P9515_15191.
* Pyridoxal <=> Pyridoxine. Pyridoxine + Oxygen <=> Pyridoxal + Hydrogen peroxide (R01711, EC 1.4.3.5). Catalysed by pyridoxamine 5'-phosphate oxidase: P9515_15191.
* (R)-S-Lactoylglutathione <=> (R)-Lactate. (R)-S-Lactoylglutathione + H2O <=> Glutathione + (R)-Lactate (R01736, EC 3.1.2.6). Catalysed by hydroxyacylglutathione hydrolase: P9515_06231.
* O-Acetyl-L-homoserine <=> L-Homoserine. Acetyl-CoA + L-Homoserine <=> CoA + O-Acetyl-L-homoserine (R01776, EC 2.3.1.31). Catalysed by homoserine O-succinyltransferase/O-acetyltransferase: metA.
* O-Acetyl-L-homoserine <=> L-Homocysteine. O-Acetyl-L-homoserine + Thiosulfate + Thioredoxin + H+ <=> L-Homocysteine + Sulfite + Thioredoxin disulfide + Acetate (R02026). Catalysed by cystathionine gamma-synthase: P9515_04691; O-acetylhomoserine (thiol)-lyase: met17.
* Imidazole-4-acetaldehyde <=> Imidazole-4-acetate. Imidazole-4-acetaldehyde + NAD+ + H2O <=> Imidazole-4-acetate + NADH + H+ (R04065, EC 1.2.1.3). Catalysed by aldehyde dehydrogenase (NAD+): P9515_03631.
* Nicotinamide-beta-riboside <=> Nicotinamide D-ribonucleotide. Nicotinamide D-ribonucleotide + H2O <=> Nicotinamide-beta-riboside + Orthophosphate (R02323, EC 3.1.3.5). Catalysed by 5'/3'-nucleotidase: surE.
* Nicotinamide D-ribonucleotide <=> NAD+. ATP + Nicotinamide D-ribonucleotide <=> Diphosphate + NAD+ (R00137, EC 2.7.7.18). Catalysed by nicotinate-nucleotide adenylyltransferase: nadD.
* Deoxyuridine <=> dUMP. dUMP + H2O <=> Deoxyuridine + Orthophosphate (R02102, EC 3.1.3.5). Catalysed by 5'/3'-nucleotidase: surE.
* beta-D-Fructose 6-phosphate <=> alpha-D-Glucose 6-phosphate. alpha-D-Glucose 6-phosphate <=> beta-D-Fructose 6-phosphate (R02740, EC 5.3.1.9). Catalysed by glucose-6-phosphate isomerase: pgi.
* 2-Deoxy-D-ribose 5-phosphate <=> D-Glyceraldehyde 3-phosphate. 2-Deoxy-D-ribose 5-phosphate <=> D-Glyceraldehyde 3-phosphate + Acetaldehyde (R01066, EC 4.1.2.4). Catalysed by deoxyribose-phosphate aldolase: deoC (P9515_04611).
* 2-Deoxy-D-ribose 5-phosphate <=> Deoxyribose. 2-Deoxy-D-ribose 5-phosphate + ADP <=> Deoxyribose + ATP (R02750, EC 2.7.1.15). Catalysed by ribokinase: P9515_11351.
* 3-Oxoacyl-[acyl-carrier protein] <=> (3R)-3-Hydroxyacyl-[acyl-carrier protein]. (3R)-3-Hydroxyacyl-[acyl-carrier protein] + NADP+ <=> 3-Oxoacyl-[acyl-carrier protein] + NADPH + H+ (R02767, EC 1.1.1.100). Catalysed by 3-oxoacyl-[acyl-carrier protein] reductase: P9515_04211, P9515_05161.
* (3R)-3-Hydroxyacyl-[acyl-carrier protein] <=> trans-2,3-Dehydroacyl-[acyl-carrier protein]. (3R)-3-Hydroxyacyl-[acyl-carrier protein] <=> trans-2,3-Dehydroacyl-[acyl-carrier protein] + H2O (R10208, EC 4.2.1.59). Catalysed by 3-hydroxyacyl-[acyl-carrier-protein] dehydratase: fabZ.
* UDP-N-acetylmuramoyl-L-alanine <=> UDP-N-acetylmuramoyl-L-alanyl-D-glutamate. ATP + UDP-N-acetylmuramoyl-L-alanine + D-Glutamate <=> ADP + Orthophosphate + UDP-N-acetylmuramoyl-L-alanyl-D-glutamate (R02783, EC 6.3.2.9). Catalysed by UDP-N-acetylmuramoylalanine--D-glutamate ligase: murD (P9515_15291).
* UDP-N-acetylmuramoyl-L-alanyl-gamma-D-glutamyl-L-lysine <=> UDPMurNAc(oyl-L-Ala-D-gamma-Glu-L-Lys-D-Ala-D-Ala). ATP + UDP-N-acetylmuramoyl-L-alanyl-gamma-D-glutamyl-L-lysine + D-Alanyl-D-alanine <=> ADP + Orthophosphate + UDPMurNAc(oyl-L-Ala-D-gamma-Glu-L-Lys-D-Ala-D-Ala) (R04573, EC 6.3.2.10). Catalysed by UDP-N-acetylmuramoyl-tripeptide--D-alanyl-D-alanine ligase: murF.
* UDPMurNAc(oyl-L-Ala-D-gamma-Glu-L-Lys-D-Ala-D-Ala) <=> MurAc(oyl-L-Ala-D-gamma-Glu-L-Lys-D-Ala-D-Ala)-diphospho-undecaprenol. UDPMurNAc(oyl-L-Ala-D-gamma-Glu-L-Lys-D-Ala-D-Ala) + di-trans,poly-cis-Undecaprenyl phosphate <=> UMP + MurAc(oyl-L-Ala-D-gamma-Glu-L-Lys-D-Ala-D-Ala)-diphospho-undecaprenol (R05629, EC 2.7.8.13). Catalysed by phospho-N-acetylmuramoyl-pentapeptide-transferase: mraY.
* MurAc(oyl-L-Ala-D-gamma-Glu-L-Lys-D-Ala-D-Ala)-diphospho-undecaprenol <=> Undecaprenyl-diphospho-N-acetylmuramoyl-(N-acetylglucosamine)-L-alanyl-gamma-D-glutamyl-L-lysyl-D-alanyl-D-alanine. MurAc(oyl-L-Ala-D-gamma-Glu-L-Lys-D-Ala-D-Ala)-diphospho-undecaprenol + UDP-N-acetyl-alpha-D-glucosamine <=> Undecaprenyl-diphospho-N-acetylmuramoyl-(N-acetylglucosamine)-L-alanyl-gamma-D-glutamyl-L-lysyl-D-alanyl-D-alanine + UDP (R05662, EC 2.4.1.227). Catalysed by UDP-N-acetylglucosamine--N-acetylmuramyl-(pentapeptide) pyrophosphoryl-undecaprenol N-acetylglucosamine transferase: murG.
* XTP <=> Xanthosine 5'-phosphate. XTP + H2O <=> Xanthosine 5'-phosphate + Diphosphate (R02720, EC 3.6.1.66). Catalysed by XTP/dITP diphosphohydrolase: P9515_03121.
* Pantetheine <=> Pantetheine 4'-phosphate. ATP + Pantetheine <=> ADP + Pantetheine 4'-phosphate (R02971, EC 2.7.1.33). Catalysed by type III pantothenate kinase: P9515_00901.
* N-Formyl-L-aspartate <=> L-Aspartate. N-Formyl-L-aspartate + H2O <=> Formate + L-Aspartate (R00526, EC 3.5.1.15). Catalysed by aspartoacylase: aspA.
* UDP-N-acetylmuramoyl-L-alanine <=> UDP-N-acetylmuramate. ATP + UDP-N-acetylmuramate + L-Alanine <=> ADP + Orthophosphate + UDP-N-acetylmuramoyl-L-alanine (R03193, EC 6.3.2.8). Catalysed by UDP-N-acetylmuramate--alanine ligase: murC (P9515_00211).
* O-Acetyl-L-homoserine <=> L-Cystathionine. O-Acetyl-L-homoserine + L-Cysteine <=> L-Cystathionine + Acetate (R03217, EC 2.5.1.48). Catalysed by cystathionine gamma-synthase: P9515_04691.
* 4-Trimethylammoniobutanal <=> 4-Trimethylammoniobutanoate. 4-Trimethylammoniobutanal + NAD+ + H2O <=> 4-Trimethylammoniobutanoate + NADH + H+ (R03283, EC 1.2.1.3). Catalysed by aldehyde dehydrogenase (NAD+): P9515_03631.
* 3'-AMP <=> Adenosine. 3'-AMP + H2O <=> Adenosine + Orthophosphate (R01562, EC 3.1.3.6). Catalysed by 5'/3'-nucleotidase: surE.
* 3'-UMP <=> Uridine. 3'-UMP + H2O <=> Uridine + Orthophosphate (R01877, EC 3.1.3.6). Catalysed by 5'/3'-nucleotidase: surE.
* Carbamate <=> Carbamoyl phosphate. ATP + Carbamate <=> ADP + Carbamoyl phosphate (R01395, EC 6.3.5.5). Catalysed by carbamoyl-phosphate synthase large subunit: carB; carbamoyl-phosphate synthase small subunit: carA.
* L-Selenocysteine <=> L-Alanine + Hydrogen selenide. L-Selenocysteine + Reduced acceptor <=> Hydrogen selenide + L-Alanine + Acceptor (R03599, EC 4.4.1.16). Catalysed by cysteine desulfurase / selenocysteine lyase: P9515_00791.
* Hydrogen selenide <=> Selenophosphoric acid. ATP + Hydrogen selenide + H2O <=> AMP + Selenophosphoric acid + Orthophosphate (R03595, EC 2.7.9.3). Catalysed by selenide, water dikinase: P9515_03351.
* Glutaminyl-tRNA <=> L-Glutamyl-tRNA(Gln). Glutaminyl-tRNA + L-Glutamate + Orthophosphate + ADP <=> L-Glutamyl-tRNA(Gln) + L-Glutamine + ATP + H2O (R03905, EC 6.3.5.7). Catalysed by aspartyl-tRNA(Asn)/glutamyl-tRNA(Gln) amidotransferase subunit A: gatA (P9515_10291); aspartyl-tRNA(Asn)/glutamyl-tRNA(Gln) amidotransferase subunit B: gatB (P9515_00551); aspartyl-tRNA(Asn)/glutamyl-tRNA(Gln) amidotransferase subunit C: gatC (P9515_02671).
* 3'-CMP <=> Cytidine. 3'-CMP + H2O <=> Cytidine + Orthophosphate (R02370, EC 3.1.3.6). Catalysed by 5'/3'-nucleotidase: surE.
* 5-Hydroxyindoleacetaldehyde <=> 5-Hydroxyindoleacetate. 5-Hydroxyindoleacetaldehyde + NAD+ + H2O <=> 5-Hydroxyindoleacetate + H+ + NADH (R04903, EC 1.2.1.3). Catalysed by aldehyde dehydrogenase (NAD+): P9515_03631.
* L-Selenocysteine <=> L-Selenocystathionine. O-Phosphorylhomoserine + L-Selenocysteine <=> L-Selenocystathionine + Orthophosphate (R04944, EC 2.5.1.48). Catalysed by cystathionine gamma-synthase: P9515_04691.
* Selenohomocysteine <=> L-Selenomethionine. Selenohomocysteine + 5-Methyltetrahydropteroyltri-L-glutamate <=> L-Selenomethionine + Tetrahydropteroyltri-L-glutamate (R09365, EC 2.1.1.13). Catalysed by 5-methyltetrahydrofolate--homocysteine methyltransferase: metH.
* L-Selenomethionine <=> Selenomethionyl-tRNA(Met). ATP + L-Selenomethionine + tRNA(Met) <=> AMP + Diphosphate + Selenomethionyl-tRNA(Met) (R04773, EC 6.1.1.10). Catalysed by methionyl-tRNA synthetase: metG (P9515_09481).
* L-Selenocysteine <=> L-Selenocystathionine. O-Succinyl-L-homoserine + L-Selenocysteine <=> L-Selenocystathionine + Succinate (R04946, EC 2.5.1.48). Catalysed by cystathionine gamma-synthase: P9515_04691.
* Guanosine 3'-phosphate <=> Guanosine. Guanosine 3'-phosphate + H2O <=> Guanosine + Orthophosphate (R02148, EC 3.1.3.6). Catalysed by 5'/3'-nucleotidase: surE.
* trans-3-Chloroacrylic acid <=> trans-3-Chloroallyl aldehyde. trans-3-Chloroallyl aldehyde + H2O <=> trans-3-Chloroacrylic acid + 2 H+ (R05237, EC 1.2.1.3). Catalysed by aldehyde dehydrogenase (NAD+): P9515_03631.
* cis-3-Chloroacrylic acid <=> cis-3-Chloroallyl aldehyde. cis-3-Chloroallyl aldehyde + H2O <=> cis-3-Chloroacrylic acid + 2 H+ (R05238, EC 1.2.1.3). Catalysed by aldehyde dehydrogenase (NAD+): P9515_03631.
* Chloroacetic acid <=> Chloroacetaldehyde. Chloroacetaldehyde + NAD+ + H2O <=> Chloroacetic acid + NADH + H+ (R05286, EC 1.2.1.3). Catalysed by aldehyde dehydrogenase (NAD+): P9515_03631.
* Cobalt-precorrin 3 <=> Cobalt-precorrin 4. Cobalt-precorrin 3 + S-Adenosyl-L-methionine <=> Cobalt-precorrin 4 + S-Adenosyl-L-homocysteine (R05809, EC 2.1.1.131). Catalysed by cobalt-precorrin 5A hydrolase / cobalt-factor III methyltransferase / precorrin-3B C17-methyltransferase: cobJ.
* (R)-Lipoate <=> Lipoyl-AMP. ATP + (R)-Lipoate <=> Diphosphate + Lipoyl-AMP (R07770, EC 6.3.1.20). Catalysed by lipoate---protein ligase: lplA.
* Chlorophyll b <=> Chlorophyllide b. Chlorophyllide b + Phytyl diphosphate <=> Chlorophyll b + Diphosphate (R09067, EC 2.5.1.62). Catalysed by chlorophyll/bacteriochlorophyll a synthase: chlG.
* (S)-2-Aminobutanoate <=> 2-Oxobutanoate. (S)-2-Aminobutanoate + 2-Oxoglutarate <=> 2-Oxobutanoate + L-Glutamate (R10991, EC 2.6.1.42). Catalysed by branched-chain amino acid aminotransferase: ilvE.
* gamma-L-Glutamyl-L-2-aminobutyrate <=> Ophthalmate. ATP + gamma-L-Glutamyl-L-2-aminobutyrate + Glycine <=> ADP + Orthophosphate + Ophthalmate (R10994, EC 6.3.2.3). Catalysed by glutathione synthase: gshB.
* (R)-Lipoate <=> Enzyme N6-(lipoyl)lysine. ATP + (R)-Lipoate + [Lipoyl-carrier protein]-L-lysine <=> Protein N6-(lipoyl)lysine + AMP + Diphosphate (R11143, EC 6.3.1.20). Catalysed by lipoate---protein ligase: lplA.
* Acyl-[acyl-carrier protein] <=> Acyl phosphate. Acyl-[acyl-carrier protein] + Orthophosphate <=> Acyl phosphate + Acyl-carrier protein (R12240, EC 2.3.1.274). Catalysed by phosphate acyltransferase: plsX (P9515_01631).
* (R)-Lipoate <=> Lipoylprotein. ATP + (R)-Lipoate + Glycine cleavage system H <=> Lipoylprotein + AMP + Diphosphate (R12433, EC 6.3.1.20). Catalysed by lipoate---protein ligase: lplA.
* Dihydrolipoate <=> Dihydrolipoyl-AMP. ATP + Dihydrolipoate <=> Dihydrolipoyl-AMP + Diphosphate (R12434). Catalysed by lipoate---protein ligase: lplA.
* Acyl-[acyl-carrier protein] + Malonyl-[acyl-carrier protein] <=> 3-Oxoacyl-[acyl-carrier protein] + CO2 + Acyl-carrier protein (R02768, EC 2.3.1.179). Catalysed by 3-oxoacyl-[acyl-carrier-protein] synthase II: fabF.

## Other genes on the map
* atpB (P9515_16351): ATP synthase A subunit [K02108]
* P9515_16321: ATP synthase B/B' CF(0) [K02109]
* P9515_16331: ATP synthase B/B' CF(0) [K02109]
* atpE (P9515_16341): ATP synthase subunit c [K02110]
* atpA (P9515_16301): ATP synthase F1, alpha subunit [K02111; EC 7.1.2.2, 7.2.2.1]
* atpD (P9515_16171): ATP synthase F1, beta subunit [K02112; EC 7.1.2.2, 7.2.2.1]
* atpH (P9515_16311): ATP synthase, delta (OSCP) subunit [K02113]
* atpC (P9515_16181): ATP synthase, Epsilon subunit [K02114]
* P9515_16291: ATP synthase gamma subunit [K02115]
* cyoB (P9515_05071): Cytochrome c oxidase, subunit I [K02274; EC 7.1.1.9]
* P9515_12641: cytochrome c oxidase subunit I [K02274; EC 7.1.1.9]
* cyoA (P9515_05081): putative cytochrome c oxidase, subunit 2 [K02275; EC 7.1.1.9]
* P9515_12631: possible cytochrome c oxidase subunit II [K02275; EC 7.1.1.9]
* cyoC (P9515_05061): Cytochrome c oxidase, subunit III [K02276; EC 7.1.1.9]
* ctaE (P9515_12651): possible cytochrome c oxidase subunit III [K02276; EC 7.1.1.9]
* petA (P9515_05251): Cytochrome f [K02634]
* petB (P9515_03571): Cytochrome b6 [K02635]
* petD (P9515_03581): PetD protein (subunit IV of the Cytochrome b6f complex) [K02637]
* petE (P9515_06461): plastocyanin [K02638]
* P9515_09801: ferredoxin, petF-like protein [K02639]
* P9515_15131: ferredoxin [K02639]
* P9515_16281: ferredoxin [K02639]
* petG (P9515_11481): Cytochrome b6/f complex, subunit V [K02640]
* petH (P9515_11651): ferredoxin-NADP oxidoreductase (FNR) [K02641; EC 1.18.1.2]
* P9515_13191: cytochrome b6-F complex subunit VII [K02643]
* psaD (P9515_17651): Photosystem I protein PsaD [K02692]
* psaE (P9515_03611): Photosystem I PsaE protein (subunit IV) [K02693]
* psaF (P9515_05331): Photosystem I PsaF protein (subunit III) [K02694]
* psaJ (P9515_05321): Photosystem I PsaJ protein (subunit IX) [K02697]
* psaK (P9515_09891): Photosystem I PsaK protein (subunit X) [K02698]
* psaL (P9515_16991): Photosystem I PsaL protein (subunit XI) [K02699]
* psbB (P9515_03471): Photosystem II PsbB protein (CP47) [K02704]
* psbC (P9515_13251): Photosystem II PsbC protein (CP43) [K02705]
* psbE (P9515_03301): Cytochrome b559 alpha-subunit [K02707]
* psbF (P9515_03311): Cytochrome b559 beta-subunit [K02708]
* P9515_12751: Hypothetical protein [K02708]
* psbH (P9515_02841): Photosystem II PsbH protein [K02709]
* psbI (P9515_02861): photosystem II reaction center PsbI protein [K02710]
* psbJ (P9515_03331): photosytem II PsbJ protein [K02711]
* psbK (P9515_03051): Photosystem II protein PsbK [K02712]
* psbL (P9515_03321): photosystem II PsbL protein [K02713]
* psbM (P9515_03491): possible Photosystem II reaction center M protein (PsbM) [K02714]
* psbO (P9515_02601): Photosystem II manganese-stabilizing protein [K02716]
* psbP (P9515_11891): photosystem II oxygen evolving complex protein PsbP [K02717]
* P9515_18341: possible Photosystem II reaction center Z protein (PsbZ) [K02724]
* P9515_05821: putative peptidoglycan synthetase (pbp transpeptidase domain) [K03587; EC 3.4.16.4]
* mrcB (P9515_04891): putative penicillin binding protein [K05366; EC 2.4.99.28, 3.4.16.4]
* cpeB (P9515_03391): Phycobilisome protein [K05377]
* cpeS (P9515_03401): phycoerythrin linker protein CpeS [K05382]
* P9515_00471: Putative penicillin-binding protein [K05515; EC 3.4.16.4]
* dacB (P9515_09671): putative D-Ala-D-Ala carboxypeptidase 3 (S13) family [K07259; EC 3.4.16.4, 3.4.21.-]
* vanY (P9515_08221): putative carboxypeptidase [K07260; EC 3.4.17.14]
* psb27 (P9515_05711): possible Photosystem II reaction center Psb27 protein [K08902]
* psb28 (P9515_10091): possible Photosystem II reaction center Psb28 protein [K08903]

The pathway described above: Metabolic pathways - Prochlorococcus marinus MIT 9515
KEGG pathway pmc01100

## Modules complete in this genome
* Lysine biosynthesis, DAP aminotransferase pathway, aspartate => lysine (M00527)
* Valine/isoleucine biosynthesis, pyruvate => valine / 2-oxobutanoate => isoleucine (M00019)
* Cysteine biosynthesis, serine => cysteine (M00021)
* Ornithine biosynthesis, glutamate => ornithine (M00028)
* De novo purine biosynthesis, PRPP + glutamine => IMP (M00048)
* Adenine ribonucleotide biosynthesis, IMP => ADP,ATP (M00049)
* Guanine ribonucleotide biosynthesis, IMP => GDP,GTP (M00050)
* Pyrimidine ribonucleotide biosynthesis, UMP => UDP/UTP,CDP/CTP (M00052)
* beta-Oxidation, acyl-CoA synthesis (M00086)
* Polyamine biosynthesis, arginine => agmatine => putrescine => spermidine (M00133)
* NAD(P)H:quinone oxidoreductase, chloroplasts and cyanobacteria (M00145)
* Citrate cycle, first carbon oxidation, oxaloacetate => 2-oxoglutarate (M00010)
* Glycolysis, core module involving three-carbon compounds (M00002)
* Pentose phosphate pathway (Pentose phosphate cycle) (M00004)
* PRPP biosynthesis, ribose-5P => PRPP (M00005)
* Pentose phosphate pathway, oxidative phase, glucose-6P => ribulose-5P (M00006)
* NAD biosynthesis, aspartate => quinolinate => NAD (M00115)
* Pentose phosphate pathway, non-oxidative phase, fructose-6P => ribose-5P (M00007)
* Proline biosynthesis, glutamate => proline (M00015)
* Threonine biosynthesis, aspartate => homoserine => threonine (M00018)
* Coenzyme A biosynthesis, pantothenate => CoA (M00120)
* Heme biosynthesis, plants and bacteria, glutamate => heme (M00121)
* Biotin biosynthesis, pimeloyl-ACP/CoA => biotin (M00123)
* Lycopene biosynthesis, geranylgeranyl-PP => lycopene (M00097)
* Assimilatory sulfate reduction, sulfate => H2S (M00176)
* Cytochrome c oxidase, prokaryotes (M00155)
* UDP-Glc biosynthesis, Glc => UDP-Glc (M00549)
* Glycine cleavage system (M00621)
* Isoleucine biosynthesis, threonine => 2-oxobutanoate => isoleucine (M00570)
* Pimeloyl-ACP biosynthesis, BioC-BioH pathway, malonyl-ACP => pimeloyl-ACP (M00572)
* F-type ATPase, prokaryotes and chloroplasts (M00157)
* Leucine biosynthesis, 2-oxoisovalerate => 2-oxoisocaproate (M00432)
* Fatty acid biosynthesis, initiation (M00082)
* Fatty acid biosynthesis, elongation (M00083)
* Photosystem II (M00161)
* Pyruvate oxidation, pyruvate => acetyl-CoA (M00307)
* Photosystem I (M00163)
* Reductive pentose phosphate cycle (Calvin cycle) (M00165)
* Arginine biosynthesis, ornithine => arginine (M00844)
* Glycogen biosynthesis, glucose-1P => glycogen/starch (M00854)
* Lipoic acid biosynthesis, plants and bacteria, octanoyl-ACP => dihydrolipoyl-E2/H (M00881)
* UDP-GlcNAc biosynthesis, prokaryotes, Fru-6P => UDP-GlcNAc (M00909)
* UDP-MurNAc biosynthesis, Fru-6P => UDP-MurNAc (M00995)
* GDP-L-Fuc biosynthesis, GDP-Man => GDP-L-Fuc (M01016)
* PreQ1 biosynthesis, GTP => 7-Aminomethyl-7-deazaguanine (M00988)
* UDP-GlcA/GalA biosynthesis, UDP-Glc => UDP-GlcA => UDP-GalA (M00999)
* Sulfoquinovosyldiacylglycerol (SQDG) biosynthesis, glucose-1P => SQDG (M01048)
* Zeaxanthin biosynthesis, lycopene => beta-carotene => zeaxanthin (M01045)

## Related pathways
* Glycolysis / Gluconeogenesis; Citrate cycle (TCA cycle); Pentose phosphate pathway; Pentose and glucuronate interconversions; Fructose and mannose metabolism; Galactose metabolism; Ascorbate and aldarate metabolism; Fatty acid biosynthesis; Fatty acid degradation; Ubiquinone and other terpenoid-quinone biosynthesis; Oxidative phosphorylation; Photosynthesis; Photosynthesis - antenna proteins; Arginine biosynthesis; Purine metabolism; Pyrimidine metabolism; Alanine, aspartate and glutamate metabolism; Glycine, serine and threonine metabolism; Monobactam biosynthesis; Cysteine and methionine metabolism; Valine, leucine and isoleucine degradation; Valine, leucine and isoleucine biosynthesis; Lysine biosynthesis; Lysine degradation; Arginine and proline metabolism; Carbapenem biosynthesis; Histidine metabolism; Tyrosine metabolism; Phenylalanine metabolism; Tryptophan metabolism; Phenylalanine, tyrosine and tryptophan biosynthesis; Novobiocin biosynthesis; beta-Alanine metabolism; Selenocompound metabolism; Cyanoamino acid metabolism; D-Amino acid metabolism; Glutathione metabolism; Starch and sucrose metabolism; Amino sugar and nucleotide sugar metabolism; Streptomycin biosynthesis; Polyketide sugar unit biosynthesis; Acarbose and validamycin biosynthesis; Lipopolysaccharide biosynthesis; O-Antigen nucleotide sugar biosynthesis; Exopolysaccharide biosynthesis; Peptidoglycan biosynthesis; Teichoic acid biosynthesis; Glycerolipid metabolism; Inositol phosphate metabolism; Glycerophospholipid metabolism; Pyruvate metabolism; Chloroalkane and chloroalkene degradation; Glyoxylate and dicarboxylate metabolism; Propanoate metabolism; C5-Branched dibasic acid metabolism; One carbon pool by folate; Methane metabolism; Carbon fixation by Calvin cycle; Other carbon fixation pathways; Thiamine metabolism; Riboflavin metabolism; Vitamin B6 metabolism; Nicotinate and nicotinamide metabolism; Pantothenate and CoA biosynthesis; Biotin metabolism; Lipoic acid metabolism; Folate biosynthesis; Porphyrin metabolism; Terpenoid backbone biosynthesis; Carotenoid biosynthesis; Nitrogen metabolism; Sulfur metabolism
